Transport, mitochondrial in Homo sapiens (part 1 of 13)
Subsystem of Male whole body metabolic reconstruction, Harvetta. (Digital-Metabolic-Twin-Centre/gpuGEM), a genome-scale metabolic model of Homo sapiens. It holds 3106 reactions and 50 genes.

1. 4-Aminobutanoate Mitochondrial Transport via Diffusion
   gamma-Aminobutyric acid [cytosol] <-> gamma-Aminobutyric acid [mitochondrion]

2. Diffusion of S-Adenosyl-L-Homocysteine
   S-Adenosylhomocysteine [mitochondrion] <-> S-Adenosylhomocysteine [cytosol]

3. Alpha-Ketoglutarate/Malate Transporter
   Oxoglutaric acid [mitochondrion] + L-Malic acid [cytosol] <-> Oxoglutaric acid [cytosol] + L-Malic acid [mitochondrion]
   Genes: SLC25A11 or SLC25A10

4. "Malate Transport, Mitochondrial"
   L-Malic acid [cytosol] + Phosphate [mitochondrion] <-> Phosphate [cytosol] + L-Malic acid [mitochondrion]
   Genes: SLC25A10

5. Mitochondrial Carrier (Mc) Tcdb:2.A.29.7.2
   Isocitric acid [mitochondrion] + L-Malic acid [cytosol] <-> Isocitric acid [cytosol] + L-Malic acid [mitochondrion]
   Genes: SLC25A1

6. Diffusion of S-Adenosyl-L-Methionine
   S-Adenosylmethionine [cytosol] <-> S-Adenosylmethionine [mitochondrion]

7. "ADP/ATP Transporter, Mitochondrial", EC 2.7.4.6
   ADP [cytosol] + Adenosine triphosphate [mitochondrion] -> Adenosine triphosphate [cytosol] + ADP [mitochondrion]
   Genes: SLC25A4 or SLC25A6 or SLC25A5

8. O-Acetylcarnintine Transport into Mitochondria via Diffusion
   L-Acetylcarnitine [cytosol] <-> L-Acetylcarnitine [mitochondrion]
   Genes: SLC25A20

9. Transport of Bytyrylcarnitine into Mitochondrial Matrix
   Butyrylcarnitine [cytosol] <-> Butyrylcarnitine [mitochondrion]
   Genes: SLC25A20

10. "Citrate Transport, Mitochondrial"
   Citric acid [cytosol] + Phosphoenolpyruvic acid [mitochondrion] <-> Citric acid [mitochondrion] + Phosphoenolpyruvic acid [cytosol]
   Genes: SLC25A1

11. "CO2 Transport (Diffusion), Mitochondrial"
   Carbon dioxide [cytosol] <-> Carbon dioxide [mitochondrion]

12. L-Carnitine Transport Out of Mitochondria via Diffusion
   L-Carnitine [mitochondrion] <-> L-Carnitine [cytosol]
   Genes: SLC25A20

13. Transport of dATP into Mitochondria
   Deoxyadenosine triphosphate [cytosol] -> Deoxyadenosine triphosphate [mitochondrion]

14. Deoyguanosine Transport in Mitochondria
   Deoxyguanosine [cytosol] <-> Deoxyguanosine [mitochondrion]

15. Transport of dGTP into Mitochondria
   dGTP [cytosol] -> dGTP [mitochondrion]

16. Transport of Dihydroxyacetone Phosphate into Cytosol
   Dihydroxyacetone phosphate [mitochondrion] -> Dihydroxyacetone phosphate [cytosol]

17. Transport of dTTP into Mitochondria
   Thymidine 5'-triphosphate [cytosol] -> Thymidine 5'-triphosphate [mitochondrion]

18. "Fumarate Transport, Mitochondrial"
   Fumaric acid [cytosol] + Phosphate [mitochondrion] <-> Phosphate [cytosol] + Fumaric acid [mitochondrion]
   Genes: SLC25A10

19. L-Glutamine Transport via Electroneutral Transporter
   L-Glutamine [cytosol] -> L-Glutamine [mitochondrion]

20. "Glutamate Semi-Aldehyde Transport, Mitochondrial"
   L-Glutamic gamma-semialdehyde [mitochondrion] <-> L-Glutamic gamma-semialdehyde [cytosol]

21. "Glycerol-3-Phopshate Transport, Cytoplasm"
   Glycerol 3-phosphate [mitochondrion] <-> Glycerol 3-phosphate [cytosol]

22. Transport of Glycerol
   Glycerol [cytosol] <-> Glycerol [mitochondrion]

23. "Transport of Glycine, Passive, Mitochondrial"
   Glycine [cytosol] <-> Glycine [mitochondrion]

24. Hydrogen Peroxide Mitochondrial Transport
   Hydrogen peroxide [cytosol] <-> Hydrogen peroxide [mitochondrion]

25. "H2O Transport, Mitochondrial"
   Water [cytosol] <-> Water [mitochondrion]
   Genes: AQP8

26. "Transport of Oxygen, (Diffusion)"
   Oxygen [cytosol] <-> Oxygen [mitochondrion]

27. Phosphatidylcholine Flippase
   Water [cytosol] + Adenosine triphosphate [cytosol] + Phosphatidylcholine [mitochondrion] -> Hydrogen Ion [cytosol] + ADP [cytosol] + Phosphate [cytosol] + Phosphatidylcholine [cytosol]
   Genes: ATP10A

28. Arginine Mitochondrial Transport via Ornithine Carrier
   Hydrogen Ion [mitochondrion] + L-Arginine [cytosol] <-> Hydrogen Ion [cytosol] + L-Arginine [mitochondrion]
   Genes: SLC25A2 or SLC25A15

29. Aspartate-Glutamate Mitochondrial Shuttle
   Hydrogen Ion [cytosol] + L-Glutamic acid [cytosol] + L-Aspartic acid [mitochondrion] <-> L-Glutamic acid [mitochondrion] + L-Aspartic acid [cytosol] + Hydrogen Ion [mitochondrion]
   Genes: SLC25A12 or SLC25A13

30. "L-Glutamate Reversible Transport via Proton Symport, Mitochondrial"
   Hydrogen Ion [cytosol] + L-Glutamic acid [cytosol] <-> L-Glutamic acid [mitochondrion] + Hydrogen Ion [mitochondrion]
   Genes: SLC25A18 or SLC25A12 or SLC25A22 or SLC25A13

31. Ornithine Mitochondrial Transport Exchange with Citruline
   Hydrogen Ion [cytosol] + Ornithine [mitochondrion] + Citrulline [cytosol] <-> Hydrogen Ion [mitochondrion] + Ornithine [cytosol] + Citrulline [mitochondrion]
   Genes: SLC25A15 or SLC25A2

32. Citrulline Mitochondrial Transport via Proton Antiport
   Citrulline [mitochondrion] <-> Citrulline [cytosol]
   Genes: SLC25A2 or SLC25A15

33. "Transport of Iron (Fe2+), Mitochondrial"
   Hydrogen Ion [cytosol] + Fe2+ [cytosol] -> Hydrogen Ion [mitochondrion] + Fe2+ [mitochondrion]

34. Formiminotetrahydrofolate Cyclodeaminase (Ec 4.3.1.4), EC 3.2.1.18
   2 Hydrogen Ion + 5-Formiminotetrahydrofolic acid -> Ammonia + "5,10-Methenyltetrahydrofolic acid"  (cytosol)
   Genes: FTCD or FTCD

35. 3-Methyl-2-Oxobutanoate Mitochondrial Transport via Proton Symport
   Hydrogen Ion [cytosol] + alpha-Ketoisovaleric acid [cytosol] -> Hydrogen Ion [mitochondrion] + alpha-Ketoisovaleric acid [mitochondrion]

36. Phosphatidylethanolamine Scramblase
   Phosphatidylethanolamine [cytosol] <-> Phosphatidylethanolamine [mitochondrion]

37. Transport of Heme
   Heme [mitochondrion] <-> Heme [cytosol]

38. "Diphopshate Transporter, Mitochondrial"
   Pyrophosphate [cytosol] <-> Pyrophosphate [mitochondrion]

39. Thymd Transport
   Thymidine [cytosol] <-> Thymidine [mitochondrion]
   Genes: SLC29A1

40. Transport of Ubiquinol into Cytosol
   QH2 [mitochondrion] <-> QH2 [cytosol]

41. Transport of Ubiquinone into Mitochondria
   Ubiquinone-1 [cytosol] <-> Ubiquinone-1 [mitochondrion]

42. Mitochondrial Carrier (Mc) Tcdb:2.A.29.21.1
   Guanosine triphosphate [cytosol] + Guanosine diphosphate [mitochondrion] <-> Guanosine diphosphate [cytosol] + Guanosine triphosphate [mitochondrion]
   Genes: SLC25A6

43. Free Diffusion
   Ammonia [cytosol] <-> Ammonia [mitochondrion]

44. Facilitated Diffusion
   2'-Deoxyguanosine 5'-monophosphate [mitochondrion] -> 2'-Deoxyguanosine 5'-monophosphate [cytosol]

45. Phosphatidylserine Flippase
   Water [cytosol] + Adenosine triphosphate [cytosol] + Phosphatidylserine [cytosol] -> Hydrogen Ion [cytosol] + ADP [cytosol] + Phosphate [cytosol] + Phosphatidylserine [mitochondrion]
   Genes: ATP8A1 or ATP10A

46. 10-Formyltetrahydrofolate Mitochondrial Transport via Diffusion
   10-Formyltetrahydrofolate [cytosol] <-> 10-Formyltetrahydrofolate [mitochondrion]

47. 4-Aminobutanoate Mitochondrial Transport via Diffusion
   gamma-Aminobutyric acid [cytosol] <-> gamma-Aminobutyric acid [mitochondrion]

48. "Aminoacetone Transport, Mitochondrial"
   Aminoacetone [mitochondrion] -> Aminoacetone [cytosol]

49. Acetaldehyde Mitochondrial Diffusion
   Acetaldehyde [mitochondrion] <-> Acetaldehyde [cytosol]

50. O-Acetylcarnintine Transport into Mitochondria via Diffusion
   L-Acetylcarnitine [cytosol] <-> L-Acetylcarnitine [mitochondrion]
   Genes: SLC25A20

51. Mitochondrial Carrier (Mc) Tcdb:2.A.29.8.3
   L-Acetylcarnitine [cytosol] + L-Carnitine [mitochondrion] <-> L-Acetylcarnitine [mitochondrion] + L-Carnitine [cytosol]
   Genes: SLC25A20

52. L-Carnitine Transport Out of Mitochondria via Diffusion
   L-Carnitine [mitochondrion] <-> L-Carnitine [cytosol]
   Genes: SLC25A20

53. Facilitated Diffusion
   L-Carnitine [cytosol] + Malonylcarnitine [mitochondrion] <-> L-Carnitine [mitochondrion] + Malonylcarnitine [cytosol]

54. Mitochondrial Carrier (Mc) Tcdb:2.A.29.8.3
   L-Carnitine [mitochondrion] + L-Octanoylcarnitine [cytosol] <-> L-Carnitine [cytosol] + L-Octanoylcarnitine [mitochondrion]
   Genes: SLC25A20

55. Facilitated Diffusion
   L-Carnitine [cytosol] + C20:4 Carnitine [compartment x] -> C20:4 Carnitine [cytosol] + L-Carnitine [compartment x]

56. HMR_2757
   L-Carnitine [cytosol] + C20:4 Carnitine [mitochondrion] <-> L-Carnitine [mitochondrion] + C20:4 Carnitine [cytosol]
   Genes: SLC22A9 or SLC22A1 or SLC25A20 or SLC25A29 or SLC22A4

57. Mitochondrial Carrier (Mc) Tcdb:2.A.29.8.3
   L-Carnitine [mitochondrion] + L-Palmitoylcarnitine [cytosol] <-> L-Carnitine [cytosol] + L-Palmitoylcarnitine [mitochondrion]
   Genes: SLC25A20

58. Mitochondrial Carrier (Mc) Tcdb:2.A.29.8.3
   L-Carnitine [mitochondrion] + Oleoylcarnitine [cytosol] <-> L-Carnitine [cytosol] + Oleoylcarnitine [mitochondrion]
   Genes: SLC25A20

59. Mitochondrial Carrier (Mc) Tcdb:2.A.29.8.3
   L-Carnitine [mitochondrion] + Propionylcarnitine [cytosol] <-> L-Carnitine [cytosol] + Propionylcarnitine [mitochondrion]
   Genes: SLC25A20

60. Mitochondrial Carrier (Mc) Tcdb:2.A.29.8.3
   L-Carnitine [mitochondrion] + Butyrylcarnitine [cytosol] <-> L-Carnitine [cytosol] + Butyrylcarnitine [mitochondrion]
   Genes: SLC25A20

61. Transport of Bytyrylcarnitine into Mitochondrial Matrix
   Butyrylcarnitine [cytosol] <-> Butyrylcarnitine [mitochondrion]
   Genes: SLC25A20

62. HMR_2603
   L-Carnitine [cytosol] + Dodecanoylcarnitine [mitochondrion] <-> L-Carnitine [mitochondrion] + Dodecanoylcarnitine [cytosol]
   Genes: SLC22A9 or SLC22A1 or SLC25A20 or SLC25A29 or SLC22A4

63. Carnitine O-Acetyltransferase, EC 2.3.1.7
   Coenzyme A + Dodecanoylcarnitine <-> L-Carnitine + Lauroyl-CoA  (mitochondrion)
   Genes: CRAT or CPT2

64. HMR_2609
   L-Carnitine [cytosol] + Tetradecanoylcarnitine [mitochondrion] <-> L-Carnitine [mitochondrion] + Tetradecanoylcarnitine [cytosol]
   Genes: SLC22A9 or SLC22A1 or SLC25A20 or SLC25A29 or SLC22A4

65. Carnitine O-Acetyltransferase, EC 2.3.1.7
   Coenzyme A + Tetradecanoylcarnitine <-> L-Carnitine + Tetradecanoyl-CoA  (mitochondrion)
   Genes: CRAT or CPT2

66. HMR_2612
   L-Carnitine [cytosol] + Tetradecenoylcarnitine [mitochondrion] <-> L-Carnitine [mitochondrion] + Tetradecenoylcarnitine [cytosol]
   Genes: SLC22A9 or SLC22A1 or SLC25A20 or SLC25A29 or SLC22A4

67. Carnitine O-Acetyltransferase, EC 2.3.1.7
   2 Hydrogen Ion + L-Carnitine + 9E-Tetradecenoyl Coenzyme A <-> Coenzyme A + Tetradecenoylcarnitine  (mitochondrion)
   Genes: CRAT or CPT2

68. HMR_2624
   L-Carnitine [cytosol] + Pentadecanoylcarnitine [mitochondrion] <-> L-Carnitine [mitochondrion] + Pentadecanoylcarnitine [cytosol]
   Genes: SLC22A9 or SLC22A1 or SLC25A20 or SLC25A29 or SLC22A4

69. HMR_2634
   L-Carnitine [cytosol] + Trans-Hexadec-2-Enoyl Carnitine [mitochondrion] <-> L-Carnitine [mitochondrion] + Trans-Hexadec-2-Enoyl Carnitine [cytosol]
   Genes: SLC22A9 or SLC22A1 or SLC25A20 or SLC25A29 or SLC22A4

70. HMR_2644
   L-Carnitine [cytosol] + Heptadecanoyl carnitine [mitochondrion] <-> L-Carnitine [mitochondrion] + Heptadecanoyl carnitine [cytosol]
   Genes: SLC22A9 or SLC22A1 or SLC25A20 or SLC25A29 or SLC22A4

71. HMR_2655
   L-Carnitine [cytosol] + O-Octadecanoyl-R-Carnitine [mitochondrion] <-> L-Carnitine [mitochondrion] + O-Octadecanoyl-R-Carnitine [cytosol]
   Genes: SLC22A9 or SLC22A1 or SLC25A20 or SLC25A29 or SLC22A4

72. HMR_2667
   L-Carnitine [mitochondrion] + Elaidic carnitine [cytosol] <-> L-Carnitine [cytosol] + Elaidic carnitine [mitochondrion]
   Genes: SLC22A9 or SLC22A1 or SLC25A20 or SLC25A29 or SLC22A4

73. HMR_2673
   L-Carnitine [mitochondrion] + "6Z,9Z-Octadecadienoylcarnitine" [cytosol] <-> L-Carnitine [cytosol] + "6Z,9Z-Octadecadienoylcarnitine" [mitochondrion]
   Genes: SLC22A9 or SLC22A1 or SLC25A20 or SLC25A29 or SLC22A4

74. HMR_2679
   L-Carnitine [cytosol] + Eicosanoylcarnitine [mitochondrion] <-> L-Carnitine [mitochondrion] + Eicosanoylcarnitine [cytosol]
   Genes: SLC22A9 or SLC22A1 or SLC25A20 or SLC25A29 or SLC22A4

75. Carnitine O-Acetyltransferase, EC 2.3.1.7
   L-Carnitine + Elaidic acid <-> Coenzyme A + Elaidic carnitine  (mitochondrion)
   Genes: CRAT or CPT2

76. HMR_2712
   L-Carnitine [cytosol] + Octadecatrienoylcarnitine [mitochondrion] <-> L-Carnitine [mitochondrion] + Octadecatrienoylcarnitine [cytosol]
   Genes: SLC22A9 or SLC22A1 or SLC25A20 or SLC25A29 or SLC22A4

77. Carnitine O-Acetyltransferase, EC 2.3.1.7
   Coenzyme A + Octadecatrienoylcarnitine <-> L-Carnitine + Alpha-Linolenoyl-CoA  (mitochondrion)
   Genes: CRAT or CPT2

78. HMR_2715
   L-Carnitine [mitochondrion] + "6Z,9Z,12Z,15Z-Octadecatetraenoylcarnitine" [cytosol] <-> L-Carnitine [cytosol] + "6Z,9Z,12Z,15Z-Octadecatetraenoylcarnitine" [mitochondrion]
   Genes: SLC22A9 or SLC22A1 or SLC25A20 or SLC25A29 or SLC22A4

79. HMR_2718
   L-Carnitine [mitochondrion] + "8Z,11Z,14Z,17Z-Eicosatetraenoylcarnitine" [cytosol] <-> L-Carnitine [cytosol] + "8Z,11Z,14Z,17Z-Eicosatetraenoylcarnitine" [mitochondrion]
   Genes: SLC22A9 or SLC22A1 or SLC25A20 or SLC25A29 or SLC22A4

80. HMR_2722
   L-Carnitine [mitochondrion] + "5Z,8Z,11Z,14Z,17Z-Eicosapentaenoylcarnitine" [cytosol] <-> L-Carnitine [cytosol] + "5Z,8Z,11Z,14Z,17Z-Eicosapentaenoylcarnitine" [mitochondrion]
   Genes: SLC22A9 or SLC22A1 or SLC25A20 or SLC25A29 or SLC22A4

81. HMR_2727
   L-Carnitine [mitochondrion] + "7Z,10Z,13Z,16Z,19Z-Docosapentaenoylcarnitine" [cytosol] <-> L-Carnitine [cytosol] + "7Z,10Z,13Z,16Z,19Z-Docosapentaenoylcarnitine" [mitochondrion]
   Genes: SLC22A9 or SLC22A1 or SLC25A20 or SLC25A29 or SLC22A4

82. HMR_2731
   L-Carnitine [cytosol] + Docosahexaenoylcarnitine [mitochondrion] <-> L-Carnitine [mitochondrion] + Docosahexaenoylcarnitine [cytosol]
   Genes: SLC22A9 or SLC22A1 or SLC25A20 or SLC25A29 or SLC22A4

83. HMR_2744
   L-Carnitine [cytosol] + Linoleyl carnitine [mitochondrion] <-> L-Carnitine [mitochondrion] + Linoleyl carnitine [cytosol]
   Genes: SLC22A9 or SLC22A1 or SLC25A20 or SLC25A29 or SLC22A4

84. HMR_2748
   L-Carnitine [cytosol] + Gamma-linolenyl carnitine [mitochondrion] <-> L-Carnitine [mitochondrion] + Gamma-linolenyl carnitine [cytosol]
   Genes: SLC22A9 or SLC22A1 or SLC25A20 or SLC25A29 or SLC22A4

85. HMR_2753
   L-Carnitine [cytosol] + Gamma-Linolenic acid [mitochondrion] <-> L-Carnitine [mitochondrion] + Gamma-Linolenic acid [cytosol]
   Genes: SLC22A9 or SLC22A1 or SLC25A20 or SLC25A29 or SLC22A4

86. HMR_2760
   L-Carnitine [cytosol] + Ocosatetraenoylcarnitine [mitochondrion] <-> Ocosatetraenoylcarnitine [cytosol] + L-Carnitine [mitochondrion]
   Genes: SLC22A9 or SLC22A1 or SLC25A20 or SLC25A29 or SLC22A4

87. HMR_2764
   L-Carnitine [mitochondrion] + "4Z,7Z,10Z,13Z,16Z-Docosapentaenoylcarnitine" [cytosol] <-> L-Carnitine [cytosol] + "4Z,7Z,10Z,13Z,16Z-Docosapentaenoylcarnitine" [mitochondrion]
   Genes: SLC22A9 or SLC22A1 or SLC25A20 or SLC25A29 or SLC22A4

88. "Transport of Hexadecenoate (N-C16:1) via Carnitine Antiport, Mitochondrial"
   L-Carnitine [mitochondrion] + Palmitoleic acid [cytosol] <-> L-Carnitine [cytosol] + Palmitoleic acid [mitochondrion]

89. HMR_2703
   L-Carnitine [cytosol] + Docosanoylcarnitine [mitochondrion] <-> L-Carnitine [mitochondrion] + Docosanoylcarnitine [cytosol]
   Genes: SLC22A9 or SLC22A1 or SLC25A20 or SLC25A29 or SLC22A4

90. Carnitine O-Acetyltransferase, EC 2.3.1.7
   Coenzyme A + Docosanoylcarnitine <-> L-Carnitine + Docosanoyl-CoA  (mitochondrion)
   Genes: CRAT or CPT2

91. HMR_3520, EC 2.3.1.16, 1.1.1.211
   L-Carnitine [mitochondrion] + "4,8-Dimethylnonanoyl Carnitine" [cytosol] <-> L-Carnitine [cytosol] + "4,8-Dimethylnonanoyl Carnitine" [mitochondrion]

92. Adenosine Faciliated Transport in Mitochondria
   Adenosine [cytosol] <-> Adenosine [mitochondrion]
   Genes: SLC29A1

93. "S-Adenosyl-L-Methionine Reversible Transport, Mitochondrial"
   S-Adenosylmethionine [cytosol] + S-Adenosylhomocysteine [mitochondrion] <-> S-Adenosylhomocysteine [cytosol] + S-Adenosylmethionine [mitochondrion]
   Genes: SLC25A26 or SLC25A26 or SLC25A26

94. "L-Asparagine Transport, Mitochondrial"
   L-Asparagine [cytosol] -> L-Asparagine [mitochondrion]

95. "ADP/ATP Transporter, Mitochondrial", EC 2.7.4.6
   ADP [cytosol] + Adenosine triphosphate [mitochondrion] -> Adenosine triphosphate [cytosol] + ADP [mitochondrion]
   Genes: SLC25A4 or SLC25A6 or SLC25A5

96. Beta-Alanine Reversible Mitochondrial Transport (Diffusion)
   beta-Alanine [cytosol] <-> beta-Alanine [mitochondrion]

97. Cholesterol Intracellular Transport
   Cholesterol [compartment l] <-> Cholesterol [mitochondrion]
   Genes: STARD3

98. Cholesterol Intracellular Transport
   Cholesterol [endoplasmic reticulum] <-> Cholesterol [mitochondrion]

99. Transport of Coenzyme A
   Coenzyme A [cytosol] <-> Coenzyme A [mitochondrion]
   Genes: SLC25A16

100. "Lipid, Flip-Flop Intracellular Transport"
   All Trans Decaprenyl Diphosphate [cytosol] <-> All Trans Decaprenyl Diphosphate [mitochondrion]

101. Deoyguanosine Transport in Mitochondria
   Deoxyguanosine [cytosol] <-> Deoxyguanosine [mitochondrion]

102. Transport of dATP via ADP Antiport
   ADP [mitochondrion] + Deoxyadenosine triphosphate [cytosol] -> ADP [cytosol] + Deoxyadenosine triphosphate [mitochondrion]
   Genes: SLC25A19

103. Transport of dATP via ATP Antiport
   Adenosine triphosphate [mitochondrion] + Deoxyadenosine triphosphate [cytosol] -> Adenosine triphosphate [cytosol] + Deoxyadenosine triphosphate [mitochondrion]
   Genes: SLC25A19

104. Transport of dUTP via ADP Antiport
   ADP [mitochondrion] + Deoxyuridine triphosphate [cytosol] -> ADP [cytosol] + Deoxyuridine triphosphate [mitochondrion]
   Genes: SLC25A19

105. Transport of dUTP via ATP Antiport
   Adenosine triphosphate [mitochondrion] + Deoxyuridine triphosphate [cytosol] -> Adenosine triphosphate [cytosol] + Deoxyuridine triphosphate [mitochondrion]
   Genes: SLC25A19

106. Transport of dTTP via ATP Antiport
   Adenosine triphosphate [mitochondrion] + Thymidine 5'-triphosphate [cytosol] -> Adenosine triphosphate [cytosol] + Thymidine 5'-triphosphate [mitochondrion]
   Genes: SLC25A19

107. Transport of dTTP via ADP Antiport
   ADP [mitochondrion] + Thymidine 5'-triphosphate [cytosol] -> ADP [cytosol] + Thymidine 5'-triphosphate [mitochondrion]
   Genes: SLC25A19

108. Transport of dCTP via ADP Antiport
   ADP [mitochondrion] + dCTP [cytosol] -> ADP [cytosol] + dCTP [mitochondrion]
   Genes: SLC25A19

109. Transport of dCTP via ATP Antiport
   Adenosine triphosphate [mitochondrion] + dCTP [cytosol] -> Adenosine triphosphate [cytosol] + dCTP [mitochondrion]
   Genes: SLC25A19

110. Transport of dGTP via ATP Antiport
   Adenosine triphosphate [mitochondrion] + dGTP [cytosol] -> Adenosine triphosphate [cytosol] + dGTP [mitochondrion]
   Genes: SLC25A19

111. Transport of dGTP via ADP Antiport
   ADP [mitochondrion] + dGTP [cytosol] -> ADP [cytosol] + dGTP [mitochondrion]
   Genes: SLC25A19

112. "Transport of Formate, Mitochondrial", EC 4.99.1.1
   Formic acid [mitochondrion] <-> Formic acid [cytosol]

113. "Fumarate:Sulfite Antiport, Mitochondrial"
   Sulfite [mitochondrion] + Fumaric acid [cytosol] <-> Sulfite [cytosol] + Fumaric acid [mitochondrion]
   Genes: SLC25A10

114. "Fumarate:Sulfate Antiport, Mitochondrial"
   Fumaric acid [cytosol] + Sulfate [mitochondrion] <-> Fumaric acid [mitochondrion] + Sulfate [cytosol]
   Genes: SLC25A10

115. "Fumarate Transport, Mitochondrial"
   Phosphate [mitochondrion] + Fumaric acid [cytosol] <-> Phosphate [cytosol] + Fumaric acid [mitochondrion]
   Genes: SLC25A10

116. "Fumarate:Thiosulfate Antiport, Mitochondrial"
   Fumaric acid [cytosol] + Thiosulfate [mitochondrion] <-> Fumaric acid [mitochondrion] + Thiosulfate [cytosol]
   Genes: SLC25A10

117. Mitochondrial Carrier (Mc) Tcdb:2.A.29.2.2, EC 4.1.2.27
   Fumaric acid [cytosol] + Succinic acid [mitochondrion] <-> Succinic acid [cytosol] + Fumaric acid [mitochondrion]
   Genes: SLC25A10

118. Mitochondrial Carrier (Mc) Tcdb:2.A.29.2.2
   Fumaric acid [cytosol] + L-Malic acid [mitochondrion] <-> L-Malic acid [cytosol] + Fumaric acid [mitochondrion]
   Genes: SLC25A10

119. Alpha-Ketoglutarate/Malate Transporter
   Oxoglutaric acid [mitochondrion] + L-Malic acid [cytosol] <-> Oxoglutaric acid [cytosol] + L-Malic acid [mitochondrion]
   Genes: SLC25A11 or SLC25A10

120. Mitochondrial Carrier (Mc) Tcdb:2.A.29.2.2
   Oxoglutaric acid [cytosol] + Succinic acid [mitochondrion] <-> Oxoglutaric acid [mitochondrion] + Succinic acid [cytosol]
   Genes: SLC25A10

121. Mitochondrial Carrier (Mc) Tcdb:2.A.29.7.2
   Oxoglutaric acid [cytosol] + Citric acid [mitochondrion] <-> Oxoglutaric acid [mitochondrion] + Citric acid [cytosol]
   Genes: SLC25A1

122. Mitochondrial Carrier (Mc) Tcdb:2.A.29.7.2
   Oxoglutaric acid [cytosol] + cis-Aconitic acid [mitochondrion] <-> Oxoglutaric acid [mitochondrion] + cis-Aconitic acid [cytosol]
   Genes: SLC25A1

123. Mitochondrial Carrier (Mc) Tcdb:2.A.29.7.2
   Citric acid [mitochondrion] + cis-Aconitic acid [cytosol] <-> Citric acid [cytosol] + cis-Aconitic acid [mitochondrion]
   Genes: SLC25A1

124. Mitochondrial Carrier (Mc) Tcdb:2.A.29.7.2
   Isocitric acid [mitochondrion] + cis-Aconitic acid [cytosol] <-> Isocitric acid [cytosol] + cis-Aconitic acid [mitochondrion]
   Genes: SLC25A1

125. Mitochondrial Carrier (Mc) Tcdb:2.A.29.7.2
   Succinic acid [cytosol] + cis-Aconitic acid [mitochondrion] <-> Succinic acid [mitochondrion] + cis-Aconitic acid [cytosol]
   Genes: SLC25A1

126. Mitochondrial Carrier (Mc) Tcdb:2.A.29.7.2
   L-Malic acid [cytosol] + cis-Aconitic acid [mitochondrion] <-> L-Malic acid [mitochondrion] + cis-Aconitic acid [cytosol]
   Genes: SLC25A1

127. Mitochondrial Carrier (Mc) Tcdb:2.A.29.7.2
   Oxalic acid [cytosol] + cis-Aconitic acid [mitochondrion] <-> cis-Aconitic acid [cytosol] + Oxalic acid [mitochondrion]
   Genes: SLC25A1

128. Mitochondrial Carrier (Mc) Tcdb:2.A.29.7.2
   Hydrogen Ion [cytosol] + Oxoglutaric acid [mitochondrion] + cis-Aconitic acid [cytosol] -> Hydrogen Ion [mitochondrion] + Oxoglutaric acid [cytosol] + cis-Aconitic acid [mitochondrion]
   Genes: SLC25A1

129. Mitochondrial Carrier (Mc) Tcdb:2.A.29.7.2
   Phosphoenolpyruvic acid [cytosol] + cis-Aconitic acid [mitochondrion] -> Phosphoenolpyruvic acid [mitochondrion] + cis-Aconitic acid [cytosol]
   Genes: SLC25A1

130. Mitochondrial Carrier (Mc) Tcdb:2.A.29.7.2
   Hydrogen Ion [cytosol] + Succinic acid [mitochondrion] + cis-Aconitic acid [cytosol] -> Hydrogen Ion [mitochondrion] + Succinic acid [cytosol] + cis-Aconitic acid [mitochondrion]
   Genes: SLC25A1

131. Acetoacetate Mitochondrial Transport via H+ Symport
   Hydrogen Ion [cytosol] + Acetoacetic acid [cytosol] <-> Hydrogen Ion [mitochondrion] + Acetoacetic acid [mitochondrion]
   Genes: SLC16A1

132. Acetone Mitochondrial Transport via Proton Symport
   Hydrogen Ion [cytosol] + Acetone [cytosol] <-> Hydrogen Ion [mitochondrion] + Acetone [mitochondrion]
   Genes: SLC16A1

133. Free Diffusion
   Acetone [mitochondrion] -> Acetone [extracellular space]

134. Acetate Mitochondrial Transport via Proton Symport
   Hydrogen Ion [cytosol] + Acetic acid [cytosol] <-> Hydrogen Ion [mitochondrion] + Acetic acid [mitochondrion]

135. Arginine Mitochondrial Transport via Ornithine Carrier
   Hydrogen Ion [mitochondrion] + L-Arginine [cytosol] <-> Hydrogen Ion [cytosol] + L-Arginine [mitochondrion]
   Genes: SLC25A2 or SLC25A15

136. 3-Methyl-2-Oxobutanoate Mitochondrial Transport via Proton Symport
   Hydrogen Ion [cytosol] + alpha-Ketoisovaleric acid [cytosol] -> Hydrogen Ion [mitochondrion] + alpha-Ketoisovaleric acid [mitochondrion]

137. (R)-3-Hydroxybutanoate Mitochondrial Transport via H+ Symport
   Hydrogen Ion [cytosol] + (R)-3-Hydroxybutyric acid [cytosol] <-> Hydrogen Ion [mitochondrion] + (R)-3-Hydroxybutyric acid [mitochondrion]

138. "Biotin Reversible Transport via Proton Symport, Mitochondria"
   Hydrogen Ion [cytosol] + Biotin [cytosol] <-> Hydrogen Ion [mitochondrion] + Biotin [mitochondrion]
   Genes: SLC16A1

139. "Butyrate Mitochondrial Transport via Proton Symport, Reversible"
   Hydrogen Ion [cytosol] + Butyric acid [cytosol] <-> Hydrogen Ion [mitochondrion] + Butyric acid [mitochondrion]
   Genes: SLC16A1

140. "D-Lactate Transport, Mitochondrial"
   Hydrogen Ion [cytosol] + D-Lactic acid [cytosol] <-> Hydrogen Ion [mitochondrion] + D-Lactic acid [mitochondrion]
   Genes: SLC16A1

141. "L-Glutamate Reversible Transport via Proton Symport, Mitochondrial"
   Hydrogen Ion [cytosol] + L-Glutamic acid [cytosol] <-> Hydrogen Ion [mitochondrion] + L-Glutamic acid [mitochondrion]
   Genes: SLC25A18 or SLC25A12 or SLC25A22 or SLC25A13

142. Facilitated Diffusion
   L-Glutamic acid [mitochondrion] + L-Proline [cytosol] -> L-Glutamic acid [cytosol] + L-Proline [mitochondrion]

143. Aspartate-Glutamate Mitochondrial Shuttle
   Hydrogen Ion [cytosol] + L-Glutamic acid [cytosol] + L-Aspartic acid [mitochondrion] -> Hydrogen Ion [mitochondrion] + L-Glutamic acid [mitochondrion] + L-Aspartic acid [cytosol]
   Genes: SLC25A12 or SLC25A13

144. Cysteinesulfinate-Aspartate Mitochondrial Shuttle
   3-Sulfinoalanine [mitochondrion] + L-Aspartic acid [cytosol] <-> 3-Sulfinoalanine [cytosol] + L-Aspartic acid [mitochondrion]
   Genes: SLC25A13 or SLC25A12

145. "Transport of Lysine via Ornithine Carrier, Mitochondrial"
   Hydrogen Ion [mitochondrion] + L-Lysine [cytosol] <-> Hydrogen Ion [cytosol] + L-Lysine [mitochondrion]
   Genes: SLC25A2 or SLC25A15

146. 3-Methyl-2-Oxopentanoate Mitochondrial Transport via Proton Symport
   Hydrogen Ion [cytosol] + 3-Methyl-2-Oxovaleric Acid [cytosol] -> Hydrogen Ion [mitochondrion] + 3-Methyl-2-Oxovaleric Acid [mitochondrion]

147. Ornithine Mitochondrial Transport via Proton Antiport
   Hydrogen Ion [cytosol] + Ornithine [mitochondrion] <-> Hydrogen Ion [mitochondrion] + Ornithine [cytosol]
   Genes: SLC25A2 or SLC25A15

148. Ornithine Mitochondrial Transport Exchange with Citruline
   Hydrogen Ion [cytosol] + Ornithine [mitochondrion] + Citrulline [cytosol] <-> Hydrogen Ion [mitochondrion] + Ornithine [cytosol] + Citrulline [mitochondrion]
   Genes: SLC25A15 or SLC25A2

149. Citrulline Mitochondrial Transport via Proton Antiport
   Citrulline [mitochondrion] <-> Citrulline [cytosol]
   Genes: SLC25A2 or SLC25A15

150. "Transport of 3-(4-Hydroxyphenyl)Lactate, Mitochondrial"
   Hydrogen Ion [cytosol] + Hydroxyphenyllactic acid [cytosol] <-> Hydrogen Ion [mitochondrion] + Hydroxyphenyllactic acid [mitochondrion]

151. "Transport of Phenylpyruvate via Proton Symport, Mitochondrial"
   Hydrogen Ion [mitochondrion] + Phenylpyruvic acid [mitochondrion] <-> Hydrogen Ion [cytosol] + Phenylpyruvic acid [cytosol]
   Genes: MPC1 and MPC2

152. 4-Methyl-2-Oxopentanoate Mitochondrial Transport via Proton Symport
   Hydrogen Ion [cytosol] + Ketoleucine [cytosol] -> Hydrogen Ion [mitochondrion] + Ketoleucine [mitochondrion]

153. HMR_7757, EC 1.1.1.35, 1.3.3.6, 2.3.1.154, 2.3.1.16, 3.1.2.2, 4.2.1.17, 5.1.99.4, 6.2.1.-
   Hydrogen Ion [cytosol] + Succinyl-CoA [cytosol] <-> Hydrogen Ion [mitochondrion] + Succinyl-CoA [mitochondrion]
   Genes: DBI

154. HMR_7758, EC 1.1.1.35, 1.3.3.6, 2.3.1.154, 2.3.1.16, 3.1.2.2, 4.2.1.17, 5.1.99.4, 6.2.1.-
   Hydrogen Ion [cytosol] + Choloyl-CoA [cytosol] <-> Hydrogen Ion [mitochondrion] + Choloyl-CoA [mitochondrion]
   Genes: DBI

155. "Transport of Iron (Fe2+), Mitochondrial"
   Hydrogen Ion [cytosol] + Fe2+ [cytosol] -> Hydrogen Ion [mitochondrion] + Fe2+ [mitochondrion]

156. "Transport of L-Lactate, Mitochondrial"
   Hydrogen Ion [cytosol] + L-Lactic acid [cytosol] -> Hydrogen Ion [mitochondrion] + L-Lactic acid [mitochondrion]
   Genes: SLC16A1

157. Pyruvate Mitochondrial Transport via Proton Symport
   Hydrogen Ion [cytosol] + Pyruvic acid [cytosol] -> Hydrogen Ion [mitochondrion] + Pyruvic acid [mitochondrion]
   Genes: SLC16A1

158. Tcdb:2.A.1.13.5 Tcdb:2.A.1.13.1
   Hydrogen Ion [cytosol] + 2-Ketobutyric acid [cytosol] -> Hydrogen Ion [mitochondrion] + 2-Ketobutyric acid [mitochondrion]
   Genes: SLC16A7 or SLC16A1

159. Tcdb:2.A.1.13.5 Tcdb:2.A.1.13.1
   Hydrogen Ion [cytosol] + 2-Ketobutyric acid [mitochondrion] -> Hydrogen Ion [mitochondrion] + 2-Ketobutyric acid [cytosol]
   Genes: SLC16A7 or SLC16A1

160. Transport Reaction
   Hydrogen Ion [cytosol] + L-Phenylalanine [cytosol] -> Hydrogen Ion [mitochondrion] + L-Phenylalanine [mitochondrion]

161. Mitochondrial Carrier (Mc) Tcdb:2.A.29.7.2
   Hydrogen Ion [cytosol] + Oxoglutaric acid [mitochondrion] + Citric acid [cytosol] -> Hydrogen Ion [mitochondrion] + Oxoglutaric acid [cytosol] + Citric acid [mitochondrion]
   Genes: SLC25A1

162. Mitochondrial Carrier (Mc) Tcdb:2.A.29.2.7
   Oxoglutaric acid [cytosol] + Phosphate [mitochondrion] -> Phosphate [cytosol] + Oxoglutaric acid [mitochondrion]
   Genes: SLC25A10

163. Mitochondrial Carrier (Mc) Tcdb:2.A.29.7.2
   Hydrogen Ion [cytosol] + Oxoglutaric acid [mitochondrion] + Isocitric acid [cytosol] -> Hydrogen Ion [mitochondrion] + Oxoglutaric acid [cytosol] + Isocitric acid [mitochondrion]
   Genes: SLC25A1

164. Mitochondrial Carrier (Mc) Tcdb:2.A.29.2.1
   Oxoglutaric acid [mitochondrion] + Glutathione [cytosol] <-> Oxoglutaric acid [cytosol] + Glutathione [mitochondrion]
   Genes: SLC25A11

165. Mitochondrial Carrier (Mc) Tcdb:2.A.29.2.7
   Phosphate [mitochondrion] + Glutathione [cytosol] <-> Phosphate [cytosol] + Glutathione [mitochondrion]
   Genes: SLC25A10

166. Mitochondrial Carrier (Mc) Tcdb:2.A.29.7.2
   Isocitric acid [mitochondrion] + L-Malic acid [cytosol] <-> L-Malic acid [mitochondrion] + Isocitric acid [cytosol]
   Genes: SLC25A1

167. Mitochondrial Carrier (Mc) Tcdb:2.A.29.7.2
   Citric acid [cytosol] + Isocitric acid [mitochondrion] <-> Citric acid [mitochondrion] + Isocitric acid [cytosol]
   Genes: SLC25A1

168. "Citrate Transport, Mitochondrial"
   Citric acid [cytosol] + L-Malic acid [mitochondrion] <-> Citric acid [mitochondrion] + L-Malic acid [cytosol]
   Genes: SLC25A1

169. "Citrate Transport, Mitochondrial"
   Citric acid [cytosol] + Phosphoenolpyruvic acid [mitochondrion] <-> Phosphoenolpyruvic acid [cytosol] + Citric acid [mitochondrion]
   Genes: SLC25A1

170. Mitochondrial Carrier (Mc) Tcdb:2.A.29.7.2
   Citric acid [cytosol] + Succinic acid [mitochondrion] <-> Citric acid [mitochondrion] + Succinic acid [cytosol]
   Genes: SLC25A1

171. Mitochondrial Carrier (Mc) Tcdb:2.A.29.7.2
   Citric acid [mitochondrion] + Oxalic acid [cytosol] <-> Citric acid [cytosol] + Oxalic acid [mitochondrion]
   Genes: SLC25A1

172. Mitochondrial Carrier (Mc) Tcdb:2.A.29.7.2
   Hydrogen Ion [cytosol] + Citric acid [cytosol] + Succinic acid [mitochondrion] -> Hydrogen Ion [mitochondrion] + Citric acid [mitochondrion] + Succinic acid [cytosol]
   Genes: SLC25A1

173. "Succinate Transport, Mitochondrial", EC 2.4.99.8
   Phosphate [mitochondrion] + Succinic acid [cytosol] <-> Phosphate [cytosol] + Succinic acid [mitochondrion]
   Genes: SLC25A10

174. Mitochondrial Carrier (Mc) Tcdb:2.A.29.2.2
   Succinic acid [cytosol] + Sulfate [mitochondrion] <-> Sulfate [cytosol] + Succinic acid [mitochondrion]
   Genes: SLC25A10

175. "Malate:Sulfate Antiport, Mitochondrial"
   L-Malic acid [cytosol] + Sulfate [mitochondrion] <-> L-Malic acid [mitochondrion] + Sulfate [cytosol]
   Genes: SLC25A10

176. "Malate:Sulfite Antiport, Mitochondrial"
   Sulfite [mitochondrion] + L-Malic acid [cytosol] <-> Sulfite [cytosol] + L-Malic acid [mitochondrion]
   Genes: SLC25A10

177. "Malate Transport, Mitochondrial"
   Phosphate [mitochondrion] + L-Malic acid [cytosol] <-> Phosphate [cytosol] + L-Malic acid [mitochondrion]
   Genes: SLC25A10

178. "Malate:Thiosulfate Antiport, Mitochondrial"
   L-Malic acid [cytosol] + Thiosulfate [mitochondrion] <-> L-Malic acid [mitochondrion] + Thiosulfate [cytosol]
   Genes: SLC25A10

179. Mitochondrial Carrier (Mc) Tcdb:2.A.29.7.2
   Hydrogen Ion [cytosol] + L-Malic acid [mitochondrion] + Isocitric acid [cytosol] -> Hydrogen Ion [mitochondrion] + Isocitric acid [mitochondrion] + L-Malic acid [cytosol]
   Genes: SLC25A1

180. Mitochondrial Carrier (Mc) Tcdb:2.A.29.7.2
   Isocitric acid [mitochondrion] + Succinic acid [cytosol] <-> Isocitric acid [cytosol] + Succinic acid [mitochondrion]
   Genes: SLC25A1

181. Mitochondrial Carrier (Mc) Tcdb:2.A.29.7.2
   Isocitric acid [mitochondrion] + Oxalic acid [cytosol] <-> Isocitric acid [cytosol] + Oxalic acid [mitochondrion]
   Genes: SLC25A1

182. Mitochondrial Carrier (Mc) Tcdb:2.A.29.7.2
   Hydrogen Ion [cytosol] + Isocitric acid [cytosol] + Succinic acid [mitochondrion] -> Hydrogen Ion [mitochondrion] + Isocitric acid [mitochondrion] + Succinic acid [cytosol]
   Genes: SLC25A1

183. Mitochondrial Carrier (Mc) Tcdb:2.A.29.7.2
   Phosphoenolpyruvic acid [cytosol] + Isocitric acid [mitochondrion] -> Phosphoenolpyruvic acid [mitochondrion] + Isocitric acid [cytosol]
   Genes: SLC25A1

184. Mitochondrial Carrier (Mc) Tcdb:2.A.29.7.2
   Hydrogen Ion [cytosol] + Isocitric acid [cytosol] + Oxalic acid [mitochondrion] -> Hydrogen Ion [mitochondrion] + Isocitric acid [mitochondrion] + Oxalic acid [cytosol]
   Genes: SLC25A1

185. Mitochondrial Carrier (Mc) Tcdb:2.A.29.2.7
   Phosphate [mitochondrion] + Oxalic acid [cytosol] <-> Phosphate [cytosol] + Oxalic acid [mitochondrion]
   Genes: SLC25A10

186. Mitochondrial Carrier (Mc) Tcdb:2.A.29.7.2
   Hydrogen Ion [cytosol] + Citric acid [cytosol] + Oxalic acid [mitochondrion] -> Hydrogen Ion [mitochondrion] + Citric acid [mitochondrion] + Oxalic acid [cytosol]
   Genes: SLC25A1

187. Mitochondrial Carrier (Mc) Tcdb:2.A.29.7.2
   Hydrogen Ion [cytosol] + cis-Aconitic acid [cytosol] + Oxalic acid [mitochondrion] -> Hydrogen Ion [mitochondrion] + Oxalic acid [cytosol] + cis-Aconitic acid [mitochondrion]
   Genes: SLC25A1

188. Mitochondrial Carrier (Mc) Tcdb:2.A.29.2.2
   Sulfite [mitochondrion] + Succinic acid [cytosol] <-> Sulfite [cytosol] + Succinic acid [mitochondrion]
   Genes: SLC25A10

189. Mitochondrial Carrier (Mc) Tcdb:2.A.29.2.2
   Sulfite [mitochondrion] + Malonic acid [cytosol] <-> Sulfite [cytosol] + Malonic acid [mitochondrion]
   Genes: SLC25A10

190. Mitochondrial Carrier (Mc) Tcdb:2.A.29.2.2
   Phosphate [mitochondrion] + Malonic acid [cytosol] <-> Phosphate [cytosol] + Malonic acid [mitochondrion]
   Genes: SLC25A10

191. Mitochondrial Carrier (Mc) Tcdb:2.A.29.2.2
   Sulfate [mitochondrion] + Malonic acid [cytosol] <-> Sulfate [cytosol] + Malonic acid [mitochondrion]
   Genes: SLC25A10

192. "Transport of Malate via Oxal Acetate Antiport, Mitochondrial", EC 3.2.1.18
   Oxalacetic acid [cytosol] + L-Malic acid [mitochondrion] <-> L-Malic acid [cytosol] + Oxalacetic acid [mitochondrion]

193. Mitochondrial Carrier (Mc) Tcdb:2.A.29.7.2
   Hydrogen Ion [cytosol] + L-Malic acid [mitochondrion] + cis-Aconitic acid [cytosol] -> Hydrogen Ion [mitochondrion] + L-Malic acid [cytosol] + cis-Aconitic acid [mitochondrion]
   Genes: SLC25A1

194. Formiminotetrahydrofolate Cyclodeaminase (Ec 4.3.1.4), EC 3.2.1.18
   2 Hydrogen Ion + 5-Formiminotetrahydrofolic acid <-> Ammonia + "5,10-Methenyltetrahydrofolic acid"  (cytosol)
   Genes: FTCD or FTCD

195. L-Glutamine Transport via Electroneutral Transporter
   L-Glutamine [cytosol] -> L-Glutamine [mitochondrion]

196. "Glyoxylate Transport, Mitochondrial"
   Glyoxylic acid [cytosol] <-> Glyoxylic acid [mitochondrion]

197. Glycine Betaine Transport via Diffusion (Mitochondria to Cytosol)
   Betaine [mitochondrion] <-> Betaine [cytosol]

198. Transport of Glycerol
   Glycerol [cytosol] <-> Glycerol [mitochondrion]

199. Hydroxymethylglutaryl Coenzyme A Reversible Mitochondrial Transport
   3-Hydroxy-3-methylglutaryl-CoA [cytosol] <-> 3-Hydroxy-3-methylglutaryl-CoA [mitochondrion]

200. "Transport of peroxide Anion via Diffusion, Mitochondrial"
   Superoxide [cytosol] <-> Superoxide [mitochondrion]

201. "Transport of Oxygen, (Diffusion)"
   Oxygen [cytosol] <-> Oxygen [mitochondrion]

202. "Octanoyl Coenzyme A Transport, Diffusion"
   Octanoyl-CoA [cytosol] -> Octanoyl-CoA [mitochondrion]

203. Phosphatidylethanolamine Scramblase
   Phosphatidylethanolamine [cytosol] <-> Phosphatidylethanolamine [mitochondrion]

204. Phosphatidylethanolamine Flippase
   Water [cytosol] + Adenosine triphosphate [cytosol] + Phosphatidylethanolamine [cytosol] -> Hydrogen Ion [cytosol] + ADP [cytosol] + Phosphate [cytosol] + Phosphatidylethanolamine [mitochondrion]
   Genes: ATP8A1 or ATP10A

205. Transport of Heme
   Heme [mitochondrion] <-> Heme [cytosol]

206. "Propionate Transport, Diffusion"
   Propionic acid [cytosol] -> Propionic acid [mitochondrion]

207. "Transport of L-Proline, Mitochondrial"
   L-Proline [cytosol] -> L-Proline [mitochondrion]

208. Phosphatidylserine Flippase
   Water [cytosol] + Adenosine triphosphate [cytosol] + Phosphatidylserine [cytosol] -> Hydrogen Ion [cytosol] + ADP [cytosol] + Phosphate [cytosol] + Phosphatidylserine [mitochondrion]
   Genes: ATP8A1 or ATP10A

209. "Transport of Sarcosine, Mitochondrial"
   Sarcosine [cytosol] -> Sarcosine [mitochondrion]

210. "5, 6, 7, 8-Tetrahydrofolate Transport, Diffusion, Mitochondrial"
   Tetrahydrofolic acid [cytosol] <-> Tetrahydrofolic acid [mitochondrion]

211. Valine Reversible Mitochondrial Transport
   L-Valine [cytosol] <-> L-Valine [mitochondrion]

212. 27 Hydroxy Cholesterol Transport
   27-Hydroxycholesterol [endoplasmic reticulum] <-> 27-Hydroxycholesterol [mitochondrion]